One subsystem of 78346.15 (emmamglass/ProbioticsAndWomensHealth), a genome-scale metabolic model of Bifidobacterium ruminantium: 14 reactions and 10 genes.
The model file names no subsystems; reactions are grouped by the subsystem or pathway that their identifiers have in BiGG, VMH, KEGG or MetaCyc, so a group may be only a fragment of its pathway.
Identifiers like badl:BADO_0299 are KEGG genes, often of other species, which seem to stand in for this genome's matching genes.

1. 5-Formyltetrahydrofolate Cyclo-Ligase, EC 6.3.3.2
   5-Formyltetrahydrofolate + ATP → 5-10-Methenyltetrahydrofolate + ADP + Phosphate  (cytosol)
   Genes: badl:BADO_0299

2. N2-Formyl-N1-(5-phospho-D-ribosyl)glycinamide formyltransferase, EC 2.1.2.2
   N-Formyl-GAR + 2 H+ + Tetrahydrofolate ⇌ H2O + 5-10-Methenyltetrahydrofolate + GAR  (cytosol)
   Genes: bad:BAD_0525

3. Methenyltetrahydrofolate Cyclohydrolase, EC 3.5.4.9
   H+ + 10-Formyltetrahydrofolate ⇌ H2O + 5-10-Methenyltetrahydrofolate  (cytosol)
   Genes: bad:BAD_0673

4. Methylenetetrahydrofolate Dehydrogenase (Nadp+), EC 1.5.1.5
   NADPH + 5-10-Methenyltetrahydrofolate ⇌ NADP + 5-10-Methylenetetrahydrofolate  (cytosol)
   Genes: bad:BAD_0673

5. 5-Methyltetrahydrofolate:Nad+ Oxidoreductase, EC 1.5.1.20
   NADH + H+ + 5-10-Methylenetetrahydrofolate ⇌ 5-Methyltetrahydrofolate + NAD  (cytosol)
   Genes: bad:BAD_0757

6. 5,10-methylenetetrahydrofolate reductase (FADH)-(NADP), EC 1.5.1.20
   NADPH + H+ + 5-10-Methylenetetrahydrofolate ⇌ NADP + 5-Methyltetrahydrofolate  (cytosol)
   Genes: bad:BAD_0757

7. 10-Formyltetrahydrofolate:L-methionyl-tRNA N-formyltransferase, EC 2.1.2.9
   10-Formyltetrahydrofolate + L-Methionyl-tRNA ⇌ Tetrahydrofolate + N-Formylmethionyl-tRNA + H+  (cytosol)
   Genes: bad:BAD_0544 or exm:U719_10860 or ean:Eab7_1776 or thef:E1B22_08265

8. Formate--Tetrahydrofolate Ligase, EC 6.3.4.3
   ATP + Formate + Tetrahydrofolate ⇌ ADP + Phosphate + 10-Formyltetrahydrofolate  (cytosol)
   Genes: badl:BADO_0177

9. 5,6,7,8-Tetrahydrofolate:Nadp+ Oxidoreductase, EC 1.5.1.3
   Folate + 2 NADPH + 2 H+ ⇌ 2 NADP + Tetrahydrofolate  (cytosol)
   Genes: badl:BADO_0395

10. 5,6,7,8-tetrahydrofolate:NADP+ oxidoreductase, EC 1.5.1.3
   NADP + Tetrahydrofolate ⇌ NADPH + H+ + Dihydrofolate  (cytosol)
   Genes: badl:BADO_0395

11. Dihydrofolate:NAD+ oxidoreductase, EC 1.5.1.3
   NAD + Dihydrofolate ⇌ NADH + H+ + Folate  (cytosol)
   Genes: badl:BADO_0395

12. 5,6,7,8-Tetrahydrofolate:NAD+ oxidoreductase, EC 1.5.1.3
   2 NAD + Tetrahydrofolate ⇌ 2 NADH + 2 H+ + Folate  (cytosol)
   Genes: badl:BADO_0395

13. Dihydrofolate:NADP+ oxidoreductase, EC 1.5.1.3
   NADP + Dihydrofolate ⇌ NADPH + H+ + Folate  (cytosol)
   Genes: badl:BADO_0395

14. 5,6,7,8-Tetrahydrofolate:NAD+ oxidoreductase, EC 1.5.1.3
   NADH + H+ + Dihydrofolate ⇌ NAD + Tetrahydrofolate  (cytosol)
   Genes: badl:BADO_0395

Genes: bad:BAD_0544, exm:U719_10860, ean:Eab7_1776, thef:E1B22_08265, badl:BADO_0299, bad:BAD_0525, badl:BADO_0177, bad:BAD_0757, badl:BADO_0395, bad:BAD_0673

Subsystem: One carbon pool by folate